One subsystem of AGORA2 Staphylococcus aureus M0150, a genome-scale metabolic model of Staphylococcus aureus M0150, version 2.01: 6 reactions and 6 genes.

- D-Fructose 1-phosphate <=> Dihydroxyacetone phosphate + D-Glyceraldehyde in the cytosol. D-Fructose 1-Phosphate D-Glyceraldehyde-3-Phosphate-Lyase (EC 4.1.2.13), encoded by SWS_RS05340.
- ATP + D-Mannose => ADP + H+ + D-Mannose 6-phosphate in the cytosol. Hexokinase (D-Mannose:ATP) (EC 2.7.1.1, 2.7.1.7), no gene assigned.
- D-Mannose 6-phosphate <=> D-Fructose 6-phosphate in the cytosol. Mannose-6-Phosphate Isomerase (EC 5.3.1.8), encoded by SWS_RS07890 or SWS_RS05430.
- D-Mannitol 1-phosphate + NAD+ <=> D-Fructose 6-phosphate + H+ + NADH in the cytosol. mannitol-1-phosphate 5-dehydrogenase (EC 1.1.1.17), encoded by SWS_RS05485.
- D-Mannose 1-phosphate <=> D-Mannose 6-phosphate in the cytosol. Phosphomannomutase (EC 5.4.2.8), encoded by SWS_RS07145.
- ATP + D-Fructose => ADP + D-Fructose 6-phosphate + H+ in the cytosol. Hexokinase (D-Fructose:ATP) (EC 2.7.1.1, 2.7.1.4), encoded by SWS_RS04890.

Subsystem: Fructose and mannose metabolism